One subsystem of AGORA2 Streptococcus mitis SK1080, a genome-scale metabolic model of Streptococcus mitis SK1080, version 2.01: 9 reactions and 11 genes.

1. L-arabinitol:NADP oxidoreductase, EC 1.1.1.21
   L-arabinitol + NADP+ <=> L-arabinose + H+ + NADPH  (cytosol)
   Genes: HMPREF9957_RS10425
   MetaNetX MNXR757

2. L-arabinose isomerase, EC 5.3.1.4
   L-arabinose <=> L-Ribulose  (cytosol)
   Genes: WP_001294274.1 or HMPREF9957_RS10300
   MetaNetX MNXR5440

3. D ribose aldose ketose isomerase
   D-ribose <=> D-ribulose  (cytosol)
   Genes: HMPREF9957_RS07345
   MetaNetX MNXR71594

4. GDP-L-galactose phosphorylase
   phosphate + GDP-L-galactose <=> D-galactopyranose 1-phosphate + GDP + H+  (cytosol)
   Genes: WP_001138848.1

5. D-Galactono-1,4-lactone hydroxyacylhydrolase
   gamma-D-Galactonolactone + H2O <=> D-Galactonate + H+  (cytosol)
   Genes: WP_000163949.1

6. ATP:D-galacturonate 1-phosphotransferase
   ATP + D-Galacturonate <=> ADP + D-Galacturonate 1-phosphate  (cytosol)
   Genes: WP_001181376.1

7. lacaldehyde reductase (R-propane-1,2-diol forming), EC 1.1.1.77
   H+ + (R)-lactaldehyde + NADH <=> (R)-propane-1,2-diol + NAD+  (cytosol)
   Genes: WP_000190396.1
   MetaNetX MNXR30684

8. L-ribulose-5-phosphate 3-epimerase, EC 5.1.3.22, 5.-.-.-
   L-Ribulose 5-phosphate <=> L-Xylulose 5-phosphate  (cytosol)
   Genes: 1008453.3.424_38.peg
   MetaNetX MNXR5347

9. xylose isomerase, EC 5.3.1.5
   aldehydo-D-xylose <=> D-xylulose  (cytosol)
   Genes: HMPREF9957_RS11365 or KK076_RS00970
   MetaNetX MNXR93714

Genes: HMPREF9957_RS10425, WP_001294274.1, HMPREF9957_RS10300, HMPREF9957_RS07345, WP_001138848.1, WP_000163949.1, WP_001181376.1, WP_000190396.1, 1008453.3.424_38.peg, HMPREF9957_RS11365, KK076_RS00970

Subsystem: Pentose and glucuronate interconversions